ViNE (diCenzo-GC/ViNE_Reconstruction): Reactions with no subsystem (part 12 of 26)
Organism: an organism or community that the file does not name
4400 reactions and 2880 genes.

- BacteroidIIp_cpd00002 + BacteroidIIp_cpd00161 + BacteroidIIp_cpd11922 -> BacteroidIIp_cpd00012 + BacteroidIIp_cpd00018 + BacteroidIIp_cpd12229 in the cytosol. L-Threonyl-tRNA(Thr) synthetase, encoded by BacteroidIIp_smc01010.
- BacteroidIIp_cpd00002 + BacteroidIIp_cpd00065 + BacteroidIIp_cpd11923 -> BacteroidIIp_cpd00012 + BacteroidIIp_cpd00018 + BacteroidIIp_cpd12336 in the cytosol. L-Tryptophanyl-tRNA(Trp) synthetase, encoded by BacteroidIIp_smc01121.
- BacteroidIIp_cpd00002 + BacteroidIIp_cpd00054 + BacteroidIIp_cpd11921 -> BacteroidIIp_cpd00012 + BacteroidIIp_cpd00018 + BacteroidIIp_cpd12132 in the cytosol. L-Seryl-tRNA(Ser) synthetase, encoded by BacteroidIIp_smc02064.
- BacteroidIIp_cpd00054 + BacteroidIIp_cpdPG16 -> BacteroidIIp_cpd00067 + BacteroidIIp_cpd00046 + BacteroidIIp_cpdPE1 in the cytosol. Phosphatidylserine syntase (34:2), encoded by BacteroidIIp_smc00552.
- BacteroidIIp_cpd00054 + BacteroidIIp_cpdPG20 -> BacteroidIIp_cpd00067 + BacteroidIIp_cpd00046 + BacteroidIIp_cpdPE3 in the cytosol. Phosphatidylserine syntase (34:1), encoded by BacteroidIIp_smc00552.
- BacteroidIIp_cpd00054 + BacteroidIIp_cpdPG36 -> BacteroidIIp_cpd00067 + BacteroidIIp_cpd00046 + BacteroidIIp_cpdPE8 in the cytosol. Phosphatidylserine syntase (36:2), encoded by BacteroidIIp_smc00552.
- BacteroidIIp_cpd00054 -> BacteroidIIp_cpd00020 + BacteroidIIp_cpd00013 in the cytosol. L-serine deaminase, encoded by BacteroidIIp_smc01256.
- BacteroidIIp_cpd00017 + BacteroidIIp_cpdPC6 -> BacteroidIIp_cpd00067 + BacteroidIIp_cpd00019 + BacteroidIIp_cpdPC7 in the cytosol. PC(C36:2) cyclopropanation, encoded by BacteroidIIp_smc02654.
- BacteroidIIp_cpd00017 + BacteroidIIp_cpdPC7 -> BacteroidIIp_cpd00067 + BacteroidIIp_cpd00019 + BacteroidIIp_cpdPC8 in the cytosol. PC(C37:2) cyclopropanation, encoded by BacteroidIIp_smc02654.
- 0.9 BacteroidIIp_cpdPC1 + 7 BacteroidIIp_cpdPC2 + 1.05 BacteroidIIp_cpdPC3 + 1.05 BacteroidIIp_cpdPC4 + 2.9 BacteroidIIp_cpdPC5 + 47.2 BacteroidIIp_cpdPC6 + 35.5 BacteroidIIp_cpdPC7 + 4.4 BacteroidIIp_cpdPC8 -> BacteroidIIp_cpdPC in the cytosol. Overall PC reaction, no gene assigned.
- BacteroidIIp_cpd00017 + BacteroidIIp_cpdPC2 -> BacteroidIIp_cpd00067 + BacteroidIIp_cpd00019 + BacteroidIIp_cpdPC5 in the cytosol. PC(C34:1) cyclopropanation, encoded by BacteroidIIp_smc02654.
- BacteroidIIp_cpd00017 + BacteroidIIp_cpdPC1 -> BacteroidIIp_cpd00067 + BacteroidIIp_cpd00019 + BacteroidIIp_cpdPC3 in the cytosol. PC(C34:2) cyclopropanation, encoded by BacteroidIIp_smc02654.
- BacteroidIIp_cpd00017 + BacteroidIIp_cpdPC1 -> BacteroidIIp_cpd00067 + BacteroidIIp_cpd00019 + BacteroidIIp_cpdPC4 in the cytosol. PC(C34:2 2) cyclopropanation, encoded by BacteroidIIp_smc02654.
- BacteroidIIp_cpd00006 + BacteroidIIp_cpd00125 <-> BacteroidIIp_cpd00005 + BacteroidIIp_cpd00347 in the cytosol. 5 10-methylenetetrahydrofolate oxidoreductase, encoded by BacteroidIIp_smc03059.
- BacteroidIIp_cpd00005 + BacteroidIIp_cpd00007 + BacteroidIIp_cpd03448 -> BacteroidIIp_cpd00006 + BacteroidIIp_cpd00001 + BacteroidIIp_cpd03449 in the cytosol. 2 Octaprenyl 3 methyl 6 methoxy 1 4 benzoquinone NADPH2 oxygen, encoded by BacteroidIIp_smc00316.
- BacteroidIIp_cpd00017 + BacteroidIIp_cpd03449 -> BacteroidIIp_cpd00019 + BacteroidIIp_cpd15560 in the cytosol. 3-demethylubiquinone-9 3-methyltransferase, encoded by BacteroidIIp_smc02440.
- BacteroidIIp_cpd00067 [compartment p] + BacteroidIIp_cpd00009 [extracellular space] + 0.5 BacteroidIIp_cpd00063 [extracellular space] + 0.5 BacteroidIIp_cpd00254 [extracellular space] -> BacteroidIIp_cpd00067 [cytosol] + BacteroidIIp_cpd00009 [cytosol] + 0.5 BacteroidIIp_cpd00063 [cytosol] + 0.5 BacteroidIIp_cpd00254 [cytosol]. PO4 (phosphate) transport via proton symport, encoded by BacteroidIIp_smc02861 and BacteroidIIp_smc02862.
- BacteroidIIp_cpd00067 [compartment p] + BacteroidIIp_cpd00063 [cytosol] -> BacteroidIIp_cpd00067 [cytosol] + BacteroidIIp_cpd00063 [extracellular space]. Ca2 (calcium) transport via proton antiport, encoded by BacteroidIIp_smc02224.
- 0.25 NoduleIIp_ATP[C] [C] + BacteroidIIp_cpd00063 [extracellular space] -> 0.25 NoduleIIp_PROTON[C] [C] + 0.25 NoduleIIp_Pi[C] [C] + 0.25 NoduleIIp_ADP[C] [C] + NoduleIIp_CA+2[C] [C]. EXCT rev MNXM128, no gene assigned.
- 0.25 NoduleIIp_ATP[C] [C] + NoduleIIp_CA+2[C] [C] -> 0.25 NoduleIIp_PROTON[C] [C] + 0.25 NoduleIIp_Pi[C] [C] + 0.25 NoduleIIp_ADP[C] [C] + BacteroidIIp_cpd00063 [extracellular space]. EXCT for MNXM128, no gene assigned.
- NoduleIIp_ATP[C] + NoduleIIp_THYMIDINE[C] <-> NoduleIIp_PROTON[C] + NoduleIIp_ADP[C] + NoduleIIp_TMP[C] in the C. thymidine kinase, encoded by NoduleIIp_MtrunA17Chr3g0121051.
- 0.75 NoduleIIp_PROTON[C] [C] + 0.25 NoduleIIp_ATP[C] [C] -> 0.25 NoduleIIp_Pi[C] [C] + 0.25 NoduleIIp_ADP[C] [C] + BacteroidIIp_cpd00067 [extracellular space]. EXCT for MNXM01, no gene assigned.
- 0.25 NoduleIIp_ATP[C] [C] + BacteroidIIp_cpd00067 [extracellular space] -> 1.25 NoduleIIp_PROTON[C] [C] + 0.25 NoduleIIp_Pi[C] [C] + 0.25 NoduleIIp_ADP[C] [C]. EXCT rev MNXM01, no gene assigned.
- 0.75 NoduleIIp_PROTON[C] + 0.25 NoduleIIp_ATP[C] -> 0.25 NoduleIIp_Pi[C] + 0.25 NoduleIIp_ADP[C] in the C. NoduleIIp_TCE_PROTON, no gene assigned.
- NoduleIIp_ATP[C] + NoduleIIp_DGDP[C] <-> NoduleIIp_ADP[C] + NoduleIIp_DGTP[C] in the C. DGDPKIN-RXN, encoded by NoduleIIp_MtrunA17Chr8g0335791.
- NoduleIIp_Pi[C] [C] + NoduleIIp_DIHYDROXY-ACETONE-PHOSPHATE[H] [H] <-> NoduleIIp_Pi[H] [H] + NoduleIIp_DIHYDROXY-ACETONE-PHOSPHATE[C] [C]. THC DHAP Pi, no gene assigned.
- NoduleIIp_Pi[H] [H] + NoduleIIp_GLC-6-P[C] [C] -> NoduleIIp_Pi[C] [C] + NoduleIIp_GLC-6-P[H] [H]. THC G6P Pi, no gene assigned.
- NoduleIIp_D-glucose-6-phosphate <-> NoduleIIp_GLC-6-P[H] in the H. GLC6PIsom2, no gene assigned.
- NoduleIIp_Pi[C] [C] + NoduleIIp_GAP[H] [H] <-> NoduleIIp_Pi[H] [H] + NoduleIIp_GAP[C] [C]. THC GAP Pi, no gene assigned.
- NoduleIIp_Pi[C] [C] + NoduleIIp_XYLULOSE-5-PHOSPHATE[H] [H] <-> NoduleIIp_Pi[H] [H] + NoduleIIp_XYLULOSE-5-PHOSPHATE[C] [C]. THC X5P Pi, no gene assigned.
- NoduleIIp_Pi[C] [C] + NoduleIIp_MAL[M] [M] <-> NoduleIIp_MAL[C] [C] + NoduleIIp_Pi[M] [M]. TMC MAL Pi, no gene assigned.
- NoduleIIp_MAL[C] [C] + NoduleIIp_2-KETOGLUTARATE[H] [H] <-> NoduleIIp_2-KETOGLUTARATE[C] [C] + NoduleIIp_MAL[H] [H]. THC 2KG MAL, no gene assigned.
- NoduleIIp_MAL[C] [C] + NoduleIIp_2-KETOGLUTARATE[M] [M] <-> NoduleIIp_2-KETOGLUTARATE[C] [C] + NoduleIIp_MAL[M] [M]. TMC 2KG MAL, no gene assigned.
- NoduleIIp OXALACETIC ACID[C] [C] + NoduleIIp_2-KETOGLUTARATE[M] [M] <-> NoduleIIp_2-KETOGLUTARATE[C] [C] + NoduleIIp OXALACETIC ACID[M] [M]. TMC 2KG OAA, no gene assigned.
- NoduleIIp_2-KETOGLUTARATE[M] [M] + NoduleIIp_SUC[C] [C] <-> NoduleIIp_2-KETOGLUTARATE[C] [C] + NoduleIIp_SUC[M] [M]. TMC 2KG SUC, no gene assigned.
- NoduleIIp_MAL[M] [M] + NoduleIIp_SUC[C] [C] <-> NoduleIIp_MAL[C] [C] + NoduleIIp_SUC[M] [M]. TMC MAL SUC, no gene assigned.
- NoduleIIp OXALACETIC ACID[M] [M] + NoduleIIp_SUC[C] [C] <-> NoduleIIp OXALACETIC ACID[C] [C] + NoduleIIp_SUC[M] [M]. TMC OAA SUC, no gene assigned.
- NoduleIIp_FUM[C] [C] + NoduleIIp_SUC[M] [M] <-> NoduleIIp_SUC[C] [C] + NoduleIIp_FUM[M] [M]. TMC SUC FUM, no gene assigned.
- NoduleIIp_Pi[C] [C] + NoduleIIp_SUC[M] [M] <-> NoduleIIp_SUC[C] [C] + NoduleIIp_Pi[M] [M]. TMC SUC Pi, no gene assigned.
- NoduleIIp_SULFATE[C] [C] + NoduleIIp_SUC[M] [M] <-> NoduleIIp_SUC[C] [C] + NoduleIIp_SULFATE[M] [M]. TMC SUC SO4, no gene assigned.
- 0.25 NoduleIIp_ATP[C] [C] + NoduleIIp_SUC[C] [C] -> 0.25 NoduleIIp_PROTON[C] [C] + 0.25 NoduleIIp_Pi[C] [C] + 0.25 NoduleIIp_ADP[C] [C] + BacteroidIIp_cpd00036 [extracellular space]. EXCT for MNXM25, no gene assigned.
- 2 BacteroidIIp_cpd00067 [compartment p] + BacteroidIIp_cpd00036 [extracellular space] -> 2 BacteroidIIp_cpd00067 [cytosol] + BacteroidIIp_cpd00036 [cytosol]. Succinate transport via proton symport (2 H), encoded by BacteroidIIp_smb20611.
- 0.25 NoduleIIp_ATP[C] [C] + BacteroidIIp_cpd00036 [extracellular space] -> 0.25 NoduleIIp_PROTON[C] [C] + 0.25 NoduleIIp_Pi[C] [C] + 0.25 NoduleIIp_ADP[C] [C] + NoduleIIp_SUC[C] [C]. EXCT rev MNXM25, no gene assigned.
- NoduleIIp_Pi[C] [C] + NoduleIIp OXALACETIC ACID[M] [M] <-> NoduleIIp OXALACETIC ACID[C] [C] + NoduleIIp_Pi[M] [M]. TMC OAA Pi, no gene assigned.
- NoduleIIp_MAL[C] [C] + NoduleIIp OXALACETIC ACID[H] [H] <-> NoduleIIp_MAL[H] [H] + NoduleIIp OXALACETIC ACID[C] [C]. THC OAA MAL, no gene assigned.
- NoduleIIp_MAL[C] [C] + NoduleIIp OXALACETIC ACID[M] [M] <-> NoduleIIp OXALACETIC ACID[C] [C] + NoduleIIp_MAL[M] [M]. TMC OAA MAL, no gene assigned.
- NoduleIIp_SULFATE[C] [C] + NoduleIIp_MAL[M] [M] <-> NoduleIIp_MAL[C] [C] + NoduleIIp_SULFATE[M] [M]. TMC MAL SO4, no gene assigned.
- 0.25 NoduleIIp_ATP[C] [C] + NoduleIIp_MAL[C] [C] -> 0.25 NoduleIIp_PROTON[C] [C] + 0.25 NoduleIIp_Pi[C] [C] + 0.25 NoduleIIp_ADP[C] [C] + BacteroidIIp_cpd00130 [extracellular space]. EXCT for MNXM98, no gene assigned.
- 2 BacteroidIIp_cpd00067 [compartment p] + BacteroidIIp_cpd00130 [extracellular space] -> 2 BacteroidIIp_cpd00067 [cytosol] + BacteroidIIp_cpd00130 [cytosol]. L-malate transport via proton symport, encoded by BacteroidIIp_smb20611.
- 0.25 NoduleIIp_ATP[C] [C] + BacteroidIIp_cpd00130 [extracellular space] -> 0.25 NoduleIIp_PROTON[C] [C] + 0.25 NoduleIIp_Pi[C] [C] + 0.25 NoduleIIp_ADP[C] [C] + NoduleIIp_MAL[C] [C]. EXCT rev MNXM98, no gene assigned.
- 0.25 NoduleIIp_ATP[C] [C] + 0.75 NoduleIIp_Pi[C] [C] -> 0.25 NoduleIIp_PROTON[C] [C] + 0.25 NoduleIIp_ADP[C] [C] + BacteroidIIp_cpd00009 [extracellular space]. EXCT for MNXM9, no gene assigned.
- 0.25 NoduleIIp_ATP[C] [C] + BacteroidIIp_cpd00009 [extracellular space] -> 0.25 NoduleIIp_PROTON[C] [C] + 1.25 NoduleIIp_Pi[C] [C] + 0.25 NoduleIIp_ADP[C] [C]. EXCT rev MNXM9, no gene assigned.
- NoduleIIp_MAL[M] + NoduleIIp_NADP[M] <-> NoduleIIp_PROTON[M] + NoduleIIp OXALACETIC ACID[M] + NoduleIIp_NADPH[M] in the M. malate dehydrogenase [NAD(P)+], encoded by NoduleIIp_MtrunA17Chr1g0187751 or NoduleIIp_MtrunA17Chr8g0360501.
- NoduleIIp_PROTON[M] + NoduleIIp_NADH[M] + NoduleIIp_Oxidized-flavodoxins[M] -> NoduleIIp_NAD[M] + NoduleIIp_Reduced-flavodoxins[M] in the M. NADH dehydrogenase, encoded by NoduleIIp_MtrunA17Chr4g0054141 or NoduleIIp_MtrunA17Chr8g0353531 or NoduleIIp_MtrunA17Chr8g0351501 or NoduleIIp_MtrunA17Chr3g0145301 or NoduleIIp_MtrunA17Chr6g0470231 or NoduleIIp_MtrunA17Chr8g0339811.
- NoduleIIp_CPD-330[M] + NoduleIIp_Oxidized-flavodoxins[M] <-> NoduleIIp_PROTON[M] + NoduleIIp_ASCORBATE[M] + NoduleIIp_Reduced-flavodoxins[M] in the M. L-galactono-1,4-lactone dehydrogenase, encoded by NoduleIIp_MtrunA17Chr1g0171721.
- NoduleIIp_SUC[M] + NoduleIIp_Oxidized-flavodoxins[M] <-> NoduleIIp_FUM[M] + NoduleIIp_Reduced-flavodoxins[M] in the M. succinate dehydrogenase, encoded by NoduleIIp_MtrunA17Chr7g0230101 or NoduleIIp_MtrunA17Chr5g0403941.
- NoduleIIp_NADH[M] + NoduleIIp_NADP[M] <-> NoduleIIp_NAD[M] + NoduleIIp_NADPH[M] in the M. NADP NAD, no gene assigned.
- NoduleIIp_CO-A[M] + NoduleIIp_PYRUVATE[M] + NoduleIIp_NAD[M] <-> NoduleIIp_CARBON-DIOXIDE[M] + NoduleIIp_NADH[M] + NoduleIIp_ACETYL-COA[M] in the M. PYRUVDEH-RXN, encoded by NoduleIIp_MtrunA17Chr8g0364201 or NoduleIIp_MtrunA17Chr7g0214101.
- NoduleIIp_MAL[H] + NoduleIIp_NADP[H] <-> NoduleIIp_PROTON[H] + NoduleIIp OXALACETIC ACID[H] + NoduleIIp_NADPH[H] in the H. malate dehydrogenase [NAD(P)+], encoded by NoduleIIp_MtrunA17Chr1g0167651 or NoduleIIp_MtrunA17Chr1g0187751 or NoduleIIp_MtrunA17Chr8g0360501.
- NoduleIIp_PROTON[H] + NoduleIIp_NADPH[H] + NoduleIIp_Quinones[H] <-> NoduleIIp_NADP[H] + NoduleIIp_Reduced-Quinones[H] in the H. NAD(P)H dehydrogenase (quinone), encoded by NoduleIIp_MtrunA17Chr2g0281301.
- NoduleIIp_NADP[H] + NoduleIIp_NADH[H] <-> NoduleIIp_NAD[H] + NoduleIIp_NADPH[H] in the H. NADP NAD, no gene assigned.
- 2 NoduleIIp_WATER[H] + NoduleIIp_NAD[H] + NoduleIIp L-DELTA1-PYRROLINE 5-CARBOXYLATE[H] <-> NoduleIIp_PROTON[H] + NoduleIIp_GLT[H] + NoduleIIp_NADH[H] in the H. 1-pyrroline-5-carboxylate dehydrogenase, no gene assigned.
- NoduleIIp_PROTON[H] + NoduleIIp_NADH[H] + NoduleIIp_PLASTOQUINONE[H] <-> NoduleIIp_NAD[H] + NoduleIIp_PLASTOQUINOL-1 in the H. NAD(P)H dehydrogenase (plastoquinone), encoded by NoduleIIp_MtrunA17Chr7g0232021.
- NoduleIIp_CYS[H] + NoduleIIp_O-SUCCINYL-L-HOMOSERINE[H] <-> NoduleIIp_PROTON[H] + NoduleIIp_L-CYSTATHIONINE[H] + NoduleIIp_SUC[H] in the H. cystathionine γ-synthase, encoded by NoduleIIp_MtrunA17Chr7g0217761 or NoduleIIp_MtrunA17Chr1g0181151.
- 3 NoduleIIp_WATER[H] + 3 NoduleIIp_Oxidized-flavodoxins[H] + NoduleIIp_HS[H] <-> 2 NoduleIIp_PROTON[H] + 3 NoduleIIp_Reduced-flavodoxins[H] + NoduleIIp_SO3[H] in the H. sulfite reductase, encoded by NoduleIIp_MtrunA17Chr4g0039381.
- NoduleIIp_Oxidized-flavodoxins[H] + NoduleIIp_SUC[H] <-> NoduleIIp_FUM[H] + NoduleIIp_Reduced-flavodoxins[H] in the H. succinate dehydrogenase, encoded by NoduleIIp_MtrunA17Chr7g0230101 or NoduleIIp_MtrunA17Chr5g0403941.
- NoduleIIp_SUC[M] + NoduleIIp_CO-A[M] + NoduleIIp_GTP[M] <-> NoduleIIp_Pi[M] + NoduleIIp_SUC-COA[M] + NoduleIIp_GDP[M] in the M. succinate—CoA ligase (GDP-forming), encoded by NoduleIIp_MtrunA17Chr6g0481761.
- NoduleIIp_ATP[M] + NoduleIIp_GDP[M] <-> NoduleIIp_ADP[M] + NoduleIIp_GTP[M] in the M. GDPKIN-RXN, encoded by NoduleIIp_MtrunA17Chr8g0388131.
- BacteroidIIp_cpd00013 [extracellular space] + BacteroidIIp_cpd00067 [extracellular space] -> NoduleIIp_PROTON[C] [C] + NoduleIIp_AMMONIA[C] [C]. EXCT rev MNXM15, no gene assigned.
- 0.25 NoduleIIp_ATP[C] [C] + NoduleIIp_AMMONIA[C] [C] -> 0.25 NoduleIIp_PROTON[C] [C] + 0.25 NoduleIIp_Pi[C] [C] + 0.25 NoduleIIp_ADP[C] [C] + NoduleIIp_AMMONIA[H] [H]. THC NH3_1, no gene assigned.
- 0.25 NoduleIIp_ATP[C] [C] + NoduleIIp_AMMONIA[C] [C] -> 0.25 NoduleIIp_PROTON[C] [C] + 0.25 NoduleIIp_Pi[C] [C] + 0.25 NoduleIIp_ADP[C] [C] + BacteroidIIp_cpd00013 [extracellular space]. EXCT for MNXM15, no gene assigned.
- BacteroidIIp_cpd00254 [cytosol] <-> BacteroidIIp_cpd00254 [extracellular space]. Mg (magnesium) transport via diffusion, encoded by BacteroidIIp_smc00874 or BacteroidIIp_smc01261.
- 0.25 NoduleIIp_ATP[C] [C] + BacteroidIIp_cpd00254 [extracellular space] -> 0.25 NoduleIIp_PROTON[C] [C] + 0.25 NoduleIIp_Pi[C] [C] + 0.25 NoduleIIp_ADP[C] [C] + NoduleIIp_MG+2[C] [C]. EXCT rev MNXM653, no gene assigned.
- 0.25 NoduleIIp_ATP[C] [C] + NoduleIIp_MG+2[C] [C] -> 0.25 NoduleIIp_PROTON[C] [C] + 0.25 NoduleIIp_Pi[C] [C] + 0.25 NoduleIIp_ADP[C] [C] + BacteroidIIp_cpd00254 [extracellular space]. EXCT for MNXM653, no gene assigned.
- BacteroidIIp_cpd00067 [compartment p] + BacteroidIIp_cpd00205 [extracellular space] -> BacteroidIIp_cpd00067 [cytosol] + BacteroidIIp_cpd00205 [cytosol]. K (potassium) transport via proton symport, encoded by BacteroidIIp_smc00873.
- 2 BacteroidIIp_cpd00067 [compartment p] + BacteroidIIp_cpd00106 [extracellular space] -> 2 BacteroidIIp_cpd00067 [cytosol] + BacteroidIIp_cpd00106 [cytosol]. Fumarate transport via proton symport, encoded by BacteroidIIp_smb20611.
- BacteroidIIp_cpd02152 <-> BacteroidIIp_cpd00106 + BacteroidIIp_cpd00051 in the cytosol. Argininosuccinate lyase, encoded by BacteroidIIp_smc00725.
- BacteroidIIp_cpd00002 + BacteroidIIp_cpd00051 + BacteroidIIp_cpd11907 -> BacteroidIIp_cpd00012 + BacteroidIIp_cpd00018 + BacteroidIIp_cpd12036 in the cytosol. L-Arginyl-tRNA(Arg) synthetase, encoded by BacteroidIIp_smc02073.
- BacteroidIIp_cpd02921 <-> BacteroidIIp_cpd00106 + BacteroidIIp_cpd02851 in the cytosol. 1-(5'-Phosphoribosyl)-5-amino-4-(N-succinocarboxamide)-imidazole AMP-lyase, encoded by BacteroidIIp_smc00508.
- 2 BacteroidIIp_cpd00067 [compartment p] + BacteroidIIp_cpd00041 [extracellular space] -> 2 BacteroidIIp_cpd00067 [cytosol] + BacteroidIIp_cpd00041 [cytosol]. L-aspartate transport via proton symport, encoded by BacteroidIIp_smb20611.
- BacteroidIIp_cpd00002 + BacteroidIIp_cpd00041 + BacteroidIIp_cpd11909 -> BacteroidIIp_cpd00012 + BacteroidIIp_cpd00018 + BacteroidIIp_cpd12226 in the cytosol. L-Aspartyl-tRNA(Asp) synthetase, encoded by BacteroidIIp_smc01756.
- BacteroidIIp_cpd00002 + BacteroidIIp_cpd00041 + BacteroidIIp_cpd11908 -> BacteroidIIp_cpd00012 + BacteroidIIp_cpd00018 + BacteroidIIp_cpd12829 in the cytosol. L-Aspartyl-tRNA(Asn) synthetase, encoded by BacteroidIIp_smc01756.
- BacteroidIIp_cpd00002 + BacteroidIIp_cpd00041 + BacteroidIIp_cpd02893 -> 2 BacteroidIIp_cpd00067 + BacteroidIIp_cpd00009 + BacteroidIIp_cpd00008 + BacteroidIIp_cpd02921 in the cytosol. Phosphoribosylaminoimidazolesuccinocarboxamide synthase, encoded by BacteroidIIp_smc00495.
- BacteroidIIp_cpd00041 + BacteroidIIp_cpd00038 + BacteroidIIp_cpd00114 -> 2 BacteroidIIp_cpd00067 + BacteroidIIp_cpd00009 + BacteroidIIp_cpd00031 + BacteroidIIp_cpd02375 in the cytosol. Adenylosuccinate synthetase, encoded by BacteroidIIp_smc00643.
- BacteroidIIp_cpd00146 + BacteroidIIp_cpd00041 -> BacteroidIIp_cpd00067 + BacteroidIIp_cpd00009 + BacteroidIIp_cpd00343 in the cytosol. Aspartate carbamoyltransferase, encoded by BacteroidIIp_smc01360 and BacteroidIIp_smc01361.
- BacteroidIIp_cpd00041 + BacteroidIIp_cpd00007 -> BacteroidIIp_cpd00025 + BacteroidIIp_cpd03470 in the cytosol. L-aspartate oxidase, encoded by BacteroidIIp_smc02599.
- 2 BacteroidIIp_cpd00025 -> 2 BacteroidIIp_cpd00001 + BacteroidIIp_cpd00007 in the cytosol. Catalase, encoded by BacteroidIIp_smc00819.
- BacteroidIIp_cpd00282 + BacteroidIIp_cpd00007 -> BacteroidIIp_cpd00025 + BacteroidIIp_cpd00247 in the cytosol. Dihydroorotate dehydrogenase, encoded by BacteroidIIp_smc02245.
- BacteroidIIp_cpd00103 + BacteroidIIp_cpd00247 -> BacteroidIIp_cpd00012 + BacteroidIIp_cpd00810 in the cytosol. Orotate phosphoribosyltransferase, encoded by BacteroidIIp_smc02165.
- 3 BacteroidIIp_cpd00007 + 2 BacteroidIIp_cpd00791 -> 6 BacteroidIIp_cpd00001 + 2 BacteroidIIp_cpd01476 in the cytosol. Protoporphyrinogen-IX:oxygen oxidoreductase, encoded by BacteroidIIp_BacteroidIIp_Unknown_12.
- BacteroidIIp_cpd00007 + BacteroidIIp_cpd00478 -> BacteroidIIp_cpd00025 + BacteroidIIp_cpd00016 in the cytosol. Pyridoxamine 5'-phosphate oxidase, encoded by BacteroidIIp_smc00069.
- BacteroidIIp_cpd00007 [extracellular space] <-> BacteroidIIp_cpd00007 [cytosol]. O2 (oxygen) transport via diffusion, encoded by BacteroidIIp_Spontaneous_6.
- BacteroidIIp_cpd00067 [compartment p] + BacteroidIIp_cpd00184 [extracellular space] -> BacteroidIIp_cpd00067 [cytosol] + BacteroidIIp_cpd00184 [cytosol]. Thymidine transport via proton symport, encoded by BacteroidIIp_smc00922.
- BacteroidIIp_cpd00067 [compartment p] + BacteroidIIp_cpd00092 [extracellular space] -> BacteroidIIp_cpd00067 [cytosol] + BacteroidIIp_cpd00092 [cytosol]. Uracil transport via proton symport, encoded by BacteroidIIp_smc00922.
- BacteroidIIp_cpd00039 [cytosol] + BacteroidIIp_cpd00067 [compartment p] -> BacteroidIIp_cpd00067 [cytosol] + BacteroidIIp_cpd00039 [extracellular space]. LYSt3r, encoded by BacteroidIIp_smc01425.
- 0.25 NoduleIIp_ATP[C] [C] + BacteroidIIp_cpd00039 [extracellular space] -> 0.25 NoduleIIp_PROTON[C] [C] + 0.25 NoduleIIp_Pi[C] [C] + 0.25 NoduleIIp_ADP[C] [C] + NoduleIIp_LYS[C] [C]. EXCT rev MNXM78, no gene assigned.
- NoduleIIp_LYS[C] [C] + NoduleIIp_ARG[M] [M] <-> NoduleIIp_ARG[C] [C] + NoduleIIp_LYS[M] [M]. TMC ARG LYS, no gene assigned.
- NoduleIIp_ARG[M] [M] + NoduleIIp_L-ORNITHINE[C] [C] <-> NoduleIIp_ARG[C] [C] + NoduleIIp_L-ORNITHINE[M] [M]. TMC ARG ORNITHINE, no gene assigned.
- 0.25 NoduleIIp_ATP[C] [C] + NoduleIIp_ARG[C] [C] -> 0.25 NoduleIIp_PROTON[C] [C] + 0.25 NoduleIIp_Pi[C] [C] + 0.25 NoduleIIp_ADP[C] [C] + BacteroidIIp_cpd00051 [extracellular space]. EXCT for MNXM70, no gene assigned.
- 0.25 NoduleIIp_ATP[C] [C] + BacteroidIIp_cpd00051 [extracellular space] -> 0.25 NoduleIIp_PROTON[C] [C] + 0.25 NoduleIIp_Pi[C] [C] + 0.25 NoduleIIp_ADP[C] [C] + NoduleIIp_ARG[C] [C]. EXCT rev MNXM70, no gene assigned.
- NoduleIIp_LYS[M] [M] + NoduleIIp_L-ORNITHINE[C] [C] <-> NoduleIIp_LYS[C] [C] + NoduleIIp_L-ORNITHINE[M] [M]. TMC LYS ORNITHINE, no gene assigned.
- 0.25 NoduleIIp_ATP[C] [C] + NoduleIIp_LYS[C] [C] -> 0.25 NoduleIIp_PROTON[C] [C] + 0.25 NoduleIIp_Pi[C] [C] + 0.25 NoduleIIp_ADP[C] [C] + BacteroidIIp_cpd00039 [extracellular space]. EXCT for MNXM78, no gene assigned.
- BacteroidIIp_cpd00113 + BacteroidIIp_cpd00350 -> BacteroidIIp_cpd00012 + BacteroidIIp_cpd00289 in the cytosol. trans,trans-Farnesyl-diphosphate:isopentenyl-diphosphate, encoded by BacteroidIIp_BacteroidIIp_Unknown_18.
- 2 BacteroidIIp_cpd00289 -> BacteroidIIp_cpd00012 + BacteroidIIp_cpd02168 in the cytosol. Geranylgeranyl diphosphate geranylgeranyl diphosphate, encoded by BacteroidIIp_smc02055.
- BacteroidIIp_cpd02168 -> BacteroidIIp_cpd00012 + BacteroidIIp_cpd03205 in the cytosol. prephytoene diphosphate geranylgeranyl diphosphate, encoded by BacteroidIIp_smc02055.
- BacteroidIIp_cpd00017 + BacteroidIIp_cpdPE2 -> BacteroidIIp_cpd00067 + BacteroidIIp_cpd00019 + BacteroidIIp_cpdPE5 in the cytosol. PE(C35:2) cyclopropanation, encoded by BacteroidIIp_smc02654.
- 0.9 BacteroidIIp_cpdPE2 + 7 BacteroidIIp_cpdPE4 + 1.05 BacteroidIIp_cpdPE5 + 1.05 BacteroidIIp_cpdPE6 + 2.9 BacteroidIIp_cpdPE7 + 47.2 BacteroidIIp_cpdPE9 + 35.5 BacteroidIIp_cpdPE10 + 4.4 BacteroidIIp_cpdPE11 -> BacteroidIIp_cpdPE in the cytosol. Overall PE reaction, no gene assigned.
- BacteroidIIp_cpd00017 + BacteroidIIp_cpdPE2 -> BacteroidIIp_cpd00067 + BacteroidIIp_cpd00019 + BacteroidIIp_cpdPE6 in the cytosol. PE(C35:2 2) cyclopropanation, encoded by BacteroidIIp_smc02654.
- BacteroidIIp_cpd00017 + BacteroidIIp_cpdPE4 -> BacteroidIIp_cpd00067 + BacteroidIIp_cpd00019 + BacteroidIIp_cpdPE7 in the cytosol. PE(C35:1) cyclopropanation, encoded by BacteroidIIp_smc02654.
- BacteroidIIp_cpd00017 + BacteroidIIp_cpdPE9 -> BacteroidIIp_cpd00067 + BacteroidIIp_cpd00019 + BacteroidIIp_cpdPE10 in the cytosol. PE(C36:2) cyclopropanation, encoded by BacteroidIIp_smc02654.
- BacteroidIIp_cpd00017 + BacteroidIIp_cpdPE10 -> BacteroidIIp_cpd00067 + BacteroidIIp_cpd00019 + BacteroidIIp_cpdPE11 in the cytosol. PE(C37:2) cyclopropanation, encoded by BacteroidIIp_smc02654.
- BacteroidIIp_cpd00017 + BacteroidIIp_cpdMMPE1 -> BacteroidIIp_cpd00067 + BacteroidIIp_cpd00019 + BacteroidIIp_cpdMMPE3 in the cytosol. MMPE(C34:2) cyclopropanation, encoded by BacteroidIIp_smc02654.
- 0.9 BacteroidIIp_cpdMMPE1 + 7 BacteroidIIp_cpdMMPE2 + 1.05 BacteroidIIp_cpdMMPE3 + 1.05 BacteroidIIp_cpdMMPE4 + 2.9 BacteroidIIp_cpdMMPE5 + 47.2 BacteroidIIp_cpdMMPE6 + 35.5 BacteroidIIp_cpdMMPE7 + 4.4 BacteroidIIp_cpdMMPE8 -> BacteroidIIp_cpdMMPE in the cytosol. Overall MMPE reaction, no gene assigned.
- BacteroidIIp_cpd00017 + BacteroidIIp_cpdMMPE1 -> BacteroidIIp_cpd00067 + BacteroidIIp_cpd00019 + BacteroidIIp_cpdMMPE4 in the cytosol. MMPE(C34:2 2) cyclopropanation, encoded by BacteroidIIp_smc02654.
- BacteroidIIp_cpd00017 + BacteroidIIp_cpdMMPE2 -> BacteroidIIp_cpd00067 + BacteroidIIp_cpd00019 + BacteroidIIp_cpdMMPE5 in the cytosol. MMPE(C34:1) cyclopropanation, encoded by BacteroidIIp_smc02654.
- BacteroidIIp_cpd00017 + BacteroidIIp_cpdMMPE6 -> BacteroidIIp_cpd00067 + BacteroidIIp_cpd00019 + BacteroidIIp_cpdMMPE7 in the cytosol. MMPE(C36:2) cyclopropanation, encoded by BacteroidIIp_smc02654.
- BacteroidIIp_cpd00017 + BacteroidIIp_cpdMMPE7 -> BacteroidIIp_cpd00067 + BacteroidIIp_cpd00019 + BacteroidIIp_cpdMMPE8 in the cytosol. MMPE(C37:2) cyclopropanation, encoded by BacteroidIIp_smc02654.
- BacteroidIIp_cpd00017 + BacteroidIIp_cpdSL6 -> BacteroidIIp_cpd00067 + BacteroidIIp_cpd00019 + BacteroidIIp_cpdSL11 in the cytosol. SL(C35:2) cyclopropanation, encoded by BacteroidIIp_smc02654.
- 3 BacteroidIIp_cpdSL2 + 17.2 BacteroidIIp_cpdSL4 + 1.4 BacteroidIIp_cpdSL6 + 21.8 BacteroidIIp_cpdSL8 + 10.1 BacteroidIIp_cpdSL10 + 0.75 BacteroidIIp_cpdSL11 + 0.75 BacteroidIIp_cpdSL12 + 3.1 BacteroidIIp_cpdSL13 + 2.3 BacteroidIIp_cpdSL17 + 17.8 BacteroidIIp_cpdSL19 + 10.5 BacteroidIIp_cpdSL20 + 0.5 BacteroidIIp_cpdSL21 + 10.8 BacteroidIIp_cpdSL24 -> BacteroidIIp_cpdSL in the cytosol. Overall SL reaction, no gene assigned.
- BacteroidIIp_cpd00017 + BacteroidIIp_cpdSL6 -> BacteroidIIp_cpd00067 + BacteroidIIp_cpd00019 + BacteroidIIp_cpdSL12 in the cytosol. SL(C35:2 2) cyclopropanation, encoded by BacteroidIIp_smc02654.
- BacteroidIIp_cpd00017 + BacteroidIIp_cpdSL8 -> BacteroidIIp_cpd00067 + BacteroidIIp_cpd00019 + BacteroidIIp_cpdSL13 in the cytosol. SL(C35:1) cyclopropanation, encoded by BacteroidIIp_smc02654.
- BacteroidIIp_cpd00017 + BacteroidIIp_cpdSL16 -> BacteroidIIp_cpd00067 + BacteroidIIp_cpd00019 + BacteroidIIp_cpdSL17 in the cytosol. SL(C35:1 2) cyclopropanation, encoded by BacteroidIIp_smc02654.
- BacteroidIIp_cpd00017 + BacteroidIIp_cpdSL19 -> BacteroidIIp_cpd00067 + BacteroidIIp_cpd00019 + BacteroidIIp_cpdSL20 in the cytosol. SL(C36:2) cyclopropanation, encoded by BacteroidIIp_smc02654.
- BacteroidIIp_cpd00017 + BacteroidIIp_cpdSL10 -> BacteroidIIp_cpd00067 + BacteroidIIp_cpd00019 + BacteroidIIp_cpdSL21 in the cytosol. SL(C37:2) cyclopropanation, encoded by BacteroidIIp_smc02654.
- BacteroidIIp_cpd00017 + BacteroidIIp_cpdOL2 -> BacteroidIIp_cpd00067 + BacteroidIIp_cpd00019 + BacteroidIIp_cpdOL5 in the cytosol. OL(C16:0/C18:1) cyclopropanation, encoded by BacteroidIIp_smc02654.
- 0.5 BacteroidIIp_cpdOL2 + 0.7 BacteroidIIp_cpdOL4 + BacteroidIIp_cpdOL5 + 2.1 BacteroidIIp_cpdOL6 + 3 BacteroidIIp_cpdOL8 + 37.1 BacteroidIIp_cpdOL9 + 5.3 BacteroidIIp_cpdOL10 + 49.8 BacteroidIIp_cpdOL11 + 0.6 BacteroidIIp_cpdOL12 -> BacteroidIIp_cpdOL in the cytosol. Overall OL reaction, no gene assigned.
- BacteroidIIp_cpd00017 + BacteroidIIp_cpdOL4 -> BacteroidIIp_cpd00067 + BacteroidIIp_cpd00019 + BacteroidIIp_cpdOL6 in the cytosol. OL(C18:0/C16:1) cyclopropanation, encoded by BacteroidIIp_smc02654.
- BacteroidIIp_cpd00017 + BacteroidIIp_cpdOL8 -> BacteroidIIp_cpd00067 + BacteroidIIp_cpd00019 + BacteroidIIp_cpdOL10 in the cytosol. OL(C18:1/C18:1) cyclopropanation, encoded by BacteroidIIp_smc02654.
- BacteroidIIp_cpd00017 + BacteroidIIp_cpdOL10 -> BacteroidIIp_cpd00067 + BacteroidIIp_cpd00019 + BacteroidIIp_cpdOL12 in the cytosol. OL(C18:1/C19:1) cyclopropanation, encoded by BacteroidIIp_smc02654.
- BacteroidIIp_cpd00060 [extracellular space] <-> BacteroidIIp_cpd00060 [cytosol]. L-methionine transport via diffusion, no gene assigned.
- BacteroidIIp_cpd00002 + BacteroidIIp_cpd03915 <-> BacteroidIIp_cpd00421 + BacteroidIIp_cpd03916 in the cytosol. Cob(I)yrinic acid a,c-diamide adenosyltransferase, encoded by BacteroidIIp_smc04302.
- BacteroidIIp_cpd03519 <-> BacteroidIIp_cpd03666 in the cytosol. GTP cyclohydrolase - 3, encoded by BacteroidIIp_smc01005.
- BacteroidIIp_cpd03666 -> BacteroidIIp_cpd00001 + BacteroidIIp_cpd02978 in the cytosol. GTP cyclohydrolase - 3, encoded by BacteroidIIp_smc01005.
- BacteroidIIp_cpd00521 <-> BacteroidIIp_cpd00522 in the cytosol. dTDP-4-dehydrorhamnose 3 5-epimerase, encoded by BacteroidIIp_smb21428.
- BacteroidIIp_cpd11484 + BacteroidIIp_cpd03584 -> BacteroidIIp_cpd00067 + BacteroidIIp_cpd11493 + BacteroidIIp_cpd02835 in the cytosol. UDP-3-O-[3-hydroxymyristoyl] glucosamine N-acyltransferase, encoded by BacteroidIIp_smc02093.
- 0.25 NoduleIIp_ATP[C] [C] + BacteroidIIp_cpd10516 [extracellular space] -> 0.25 NoduleIIp_PROTON[C] [C] + 0.25 NoduleIIp_Pi[C] [C] + 0.25 NoduleIIp_ADP[C] [C] + NoduleIIp_FE+3[C] [C]. EXCT rev MNXM196, no gene assigned.
- 0.25 NoduleIIp_ATP[C] [C] + NoduleIIp_L-ASPARTATE[C] [C] -> 0.25 NoduleIIp_PROTON[C] [C] + 0.25 NoduleIIp_Pi[C] [C] + 0.25 NoduleIIp_ADP[C] [C] + BacteroidIIp_cpd00041 [extracellular space]. EXCT for MNXM42, no gene assigned.
- 0.25 NoduleIIp_ATP[C] [C] + BacteroidIIp_cpd00041 [extracellular space] -> 0.25 NoduleIIp_PROTON[C] [C] + 0.25 NoduleIIp_Pi[C] [C] + 0.25 NoduleIIp_ADP[C] [C] + NoduleIIp_L-ASPARTATE[C] [C]. EXCT rev MNXM42, no gene assigned.
- 0.25 NoduleIIp_ATP[C] [C] + NoduleIIp_GLT[C] [C] -> 0.25 NoduleIIp_PROTON[C] [C] + 0.25 NoduleIIp_Pi[C] [C] + 0.25 NoduleIIp_ADP[C] [C] + BacteroidIIp_cpd00023 [extracellular space]. EXCT for MNXM89557, no gene assigned.
- 0.25 NoduleIIp_ATP[C] [C] + BacteroidIIp_cpd00023 [extracellular space] -> 0.25 NoduleIIp_PROTON[C] [C] + 0.25 NoduleIIp_Pi[C] [C] + 0.25 NoduleIIp_ADP[C] [C] + NoduleIIp_GLT[C] [C]. EXCT rev MNXM89557, no gene assigned.
- 0.25 NoduleIIp_ATP[C] + NoduleIIp_THF[C] -> 0.25 NoduleIIp_PROTON[C] + 0.25 NoduleIIp_Pi[C] + 0.25 NoduleIIp_ADP[C] in the C. NoduleIIp_TCE_THF, no gene assigned.
- NoduleIIp_PYRUVATE[C] + NoduleIIp_Reduced-flavodoxins[C] -> NoduleIIp_Oxidized-flavodoxins[C] + NoduleIIp_L-LACTATE[C] in the C. lactate oxidation, encoded by NoduleIIp_MtrunA17Chr4g0056321.
- 0.25 NoduleIIp_ATP[C] [C] + NoduleIIp_L-LACTATE[C] [C] -> 0.25 NoduleIIp_PROTON[C] [C] + 0.25 NoduleIIp_Pi[C] [C] + 0.25 NoduleIIp_ADP[C] [C] + BacteroidIIp_cpd00159 [extracellular space]. EXCT for MNXM179, no gene assigned.
- 0.25 NoduleIIp_ATP[C] [C] + BacteroidIIp_cpd00159 [extracellular space] -> 0.25 NoduleIIp_PROTON[C] [C] + 0.25 NoduleIIp_Pi[C] [C] + 0.25 NoduleIIp_ADP[C] [C] + NoduleIIp_L-LACTATE[C] [C]. EXCT rev MNXM179, no gene assigned.
- 0.25 NoduleIIp_ATP[C] [C] + NoduleIIp_PYRUVATE[C] [C] -> 0.25 NoduleIIp_PROTON[C] [C] + 0.25 NoduleIIp_Pi[C] [C] + 0.25 NoduleIIp_ADP[C] [C] + BacteroidIIp_cpd00020 [extracellular space]. EXCT for MNXM23, no gene assigned.
- 0.25 NoduleIIp_ATP[C] [C] + BacteroidIIp_cpd00020 [extracellular space] -> 0.25 NoduleIIp_PROTON[C] [C] + 0.25 NoduleIIp_Pi[C] [C] + 0.25 NoduleIIp_ADP[C] [C] + NoduleIIp_PYRUVATE[C] [C]. EXCT rev MNXM23, no gene assigned.
- 0.25 NoduleIIp_ATP[C] [C] + NoduleIIp_L-ORNITHINE[C] [C] -> 0.25 NoduleIIp_PROTON[C] [C] + 0.25 NoduleIIp_Pi[C] [C] + 0.25 NoduleIIp_ADP[C] [C] + BacteroidIIp_cpd00064 [extracellular space]. EXCT for MNXM89689, no gene assigned.
- 0.25 NoduleIIp_ATP[C] [C] + BacteroidIIp_cpd00064 [extracellular space] -> 0.25 NoduleIIp_PROTON[C] [C] + 0.25 NoduleIIp_Pi[C] [C] + 0.25 NoduleIIp_ADP[C] [C] + NoduleIIp_L-ORNITHINE[C] [C]. EXCT rev MNXM89689, no gene assigned.
- 0.25 NoduleIIp_ATP[C] [C] + NoduleIIp_MET[C] [C] -> 0.25 NoduleIIp_PROTON[C] [C] + 0.25 NoduleIIp_Pi[C] [C] + 0.25 NoduleIIp_ADP[C] [C] + BacteroidIIp_cpd00060 [extracellular space]. EXCT for MNXM61, no gene assigned.
- 0.25 NoduleIIp_ATP[C] [C] + BacteroidIIp_cpd00060 [extracellular space] -> 0.25 NoduleIIp_PROTON[C] [C] + 0.25 NoduleIIp_Pi[C] [C] + 0.25 NoduleIIp_ADP[C] [C] + NoduleIIp_MET[C] [C]. EXCT rev MNXM61, no gene assigned.
- NoduleIIp_ATP[H] + NoduleIIp_GDP[H] <-> NoduleIIp_ADP[H] + NoduleIIp_GTP[H] in the H. GDPKIN-RXN, encoded by NoduleIIp_MtrunA17Chr8g0335791 or NoduleIIp_MtrunA17Chr8g0388131.
- NoduleIIp_WATER[H] + NoduleIIp_PPI[H] -> NoduleIIp_PROTON[H] + 2 NoduleIIp_Pi[H] in the H. inorganic diphosphatase, encoded by NoduleIIp_MtrunA17Chr5g0404551.
- NoduleIIp_WATER[H] + NoduleIIp_Alpha-linolenoyl-groups[H] -> NoduleIIp_PROTON[H] + NoduleIIp LINOLENIC ACID[H] + NoduleIIp_Lipids in the H. Lipid-Linolenate Dissociation reaction, no gene assigned.
- NoduleIIp_WATER[H] + NoduleIIp_Linoleoyl-groups[H] -> NoduleIIp_PROTON[H] + NoduleIIp LINOLEIC ACID[H] + NoduleIIp_Lipids in the H. Linoleoyl Lipid Dissociation Reaction, no gene assigned.
- 0.25 NoduleIIp_ATP[C] [C] + NoduleIIp_THIAMINE[C] [C] -> 0.25 NoduleIIp_PROTON[C] [C] + 0.25 NoduleIIp_Pi[C] [C] + 0.25 NoduleIIp_ADP[C] [C] + BacteroidIIp_cpd00305 [extracellular space]. EXCT for MNXM322, no gene assigned.
- 0.25 NoduleIIp_ATP[C] [C] + BacteroidIIp_cpd00305 [extracellular space] -> 0.25 NoduleIIp_PROTON[C] [C] + 0.25 NoduleIIp_Pi[C] [C] + 0.25 NoduleIIp_ADP[C] [C] + NoduleIIp_THIAMINE[C] [C]. EXCT rev MNXM322, no gene assigned.
- 0.25 NoduleIIp_ATP[C] [C] + NoduleIIp_SULFATE[C] [C] -> 0.25 NoduleIIp_PROTON[C] [C] + 0.25 NoduleIIp_Pi[C] [C] + 0.25 NoduleIIp_ADP[C] [C] + BacteroidIIp_cpd00048 [extracellular space]. EXCT for MNXM58, no gene assigned.
- 0.25 NoduleIIp_ATP[C] [C] + BacteroidIIp_cpd00048 [extracellular space] -> 0.25 NoduleIIp_PROTON[C] [C] + 0.25 NoduleIIp_Pi[C] [C] + 0.25 NoduleIIp_ADP[C] [C] + NoduleIIp_SULFATE[C] [C]. EXCT rev MNXM58, no gene assigned.
- 0.25 NoduleIIp_ATP[C] [C] + NoduleIIp_PPI[C] [C] -> 0.25 NoduleIIp_PROTON[C] [C] + 0.25 NoduleIIp_Pi[C] [C] + 0.25 NoduleIIp_ADP[C] [C] + BacteroidIIp_cpd00012 [extracellular space]. EXCT for MNXM11, no gene assigned.
- 0.25 NoduleIIp_ATP[C] [C] + NoduleIIp_UDP[G] [G] -> 0.25 NoduleIIp_PROTON[C] [C] + 0.25 NoduleIIp_Pi[C] [C] + 0.25 NoduleIIp_ADP[C] [C] + NoduleIIp_UDP[C] [C]. TCG UDP_2, no gene assigned.
- 0.25 NoduleIIp_ATP[C] [C] + NoduleIIp_PROTON[G] [G] -> 1.25 NoduleIIp_PROTON[C] [C] + 0.25 NoduleIIp_Pi[C] [C] + 0.25 NoduleIIp_ADP[C] [C]. TCG PROTON_2, no gene assigned.
- 0.25 NoduleIIp_ATP[C] [C] + NoduleIIp_GDP[G] [G] -> 0.25 NoduleIIp_PROTON[C] [C] + 0.25 NoduleIIp_Pi[C] [C] + 0.25 NoduleIIp_ADP[C] [C] + NoduleIIp_GDP[C] [C]. TCG GDP_2, no gene assigned.
- 0.25 NoduleIIp_ATP[C] [C] + NoduleIIp_FUM[C] [C] -> 0.25 NoduleIIp_PROTON[C] [C] + 0.25 NoduleIIp_Pi[C] [C] + 0.25 NoduleIIp_ADP[C] [C] + BacteroidIIp_cpd00106 [extracellular space]. EXCT for MNXM93, no gene assigned.
- 0.25 NoduleIIp_ATP[C] [C] + BacteroidIIp_cpd00106 [extracellular space] -> 0.25 NoduleIIp_PROTON[C] [C] + 0.25 NoduleIIp_Pi[C] [C] + 0.25 NoduleIIp_ADP[C] [C] + NoduleIIp_FUM[C] [C]. EXCT rev MNXM93, no gene assigned.
- 0.25 NoduleIIp_ATP[C] [C] + NoduleIIp_FORMATE[C] [C] -> 0.25 NoduleIIp_PROTON[C] [C] + 0.25 NoduleIIp_Pi[C] [C] + 0.25 NoduleIIp_ADP[C] [C] + BacteroidIIp_cpd00047 [extracellular space]. EXCT for MNXM39, no gene assigned.
- 0.25 NoduleIIp_ATP[C] [C] + BacteroidIIp_cpd00047 [extracellular space] -> 0.25 NoduleIIp_PROTON[C] [C] + 0.25 NoduleIIp_Pi[C] [C] + 0.25 NoduleIIp_ADP[C] [C] + NoduleIIp_FORMATE[C] [C]. EXCT rev MNXM39, no gene assigned.
- 0.25 NoduleIIp_ATP[C] [C] + NoduleIIp_UDP-GLUCOSE [C] -> 0.25 NoduleIIp_PROTON[C] [C] + 0.25 NoduleIIp_Pi[C] [C] + 0.25 NoduleIIp_ADP[C] [C] + NoduleIIp_UDP-GLUCOSE [G]. TCG UDP-GLUCOSE, no gene assigned.
- NoduleIIp_ATP[C] + NoduleIIp_BETA-D-FRUCTOSE[C] -> NoduleIIp_PROTON[C] + NoduleIIp_ADP[C] + NoduleIIp_FRUCTOSE-6P[C] in the C. fructokinase, encoded by NoduleIIp_MtrunA17Chr1g0156571 or NoduleIIp_MtrunA17Chr2g0329451 or NoduleIIp_MtrunA17Chr1g0204101.
- NoduleIIp_ALPHA-GLC-6-P[C] <-> NoduleIIp_FRUCTOSE-6P[C] in the C. RXN-6182, encoded by NoduleIIp_MtrunA17Chr6g0452201.
- 0.25 NoduleIIp_ATP[C] [C] + NoduleIIp_GDP-MANNOSE[C] [C] -> 0.25 NoduleIIp_PROTON[C] [C] + 0.25 NoduleIIp_Pi[C] [C] + 0.25 NoduleIIp_ADP[C] [C] + NoduleIIp_GDP-MANNOSE[G] [G]. TCG GDP-MANNOSE_1, no gene assigned.
- 0.25 NoduleIIp_ATP[C] [C] + NoduleIIp_UDP-D-GALACTURONATE[G] [G] -> 0.25 NoduleIIp_PROTON[C] [C] + 0.25 NoduleIIp_Pi[C] [C] + 0.25 NoduleIIp_ADP[C] [C] + NoduleIIp_UDP-D-GALACTURONATE[C] [C]. TCG UDP-D-GALACTURONATE_2, no gene assigned.
- 0.25 NoduleIIp_ATP[C] [C] + NoduleIIp_UDP-D-XYLOSE[C] [C] -> 0.25 NoduleIIp_PROTON[C] [C] + 0.25 NoduleIIp_Pi[C] [C] + 0.25 NoduleIIp_ADP[C] [C] + NoduleIIp_UDP-D-XYLOSE[G] [G]. TCG UDP-D-XYLOSE_1, no gene assigned.
- BacteroidIIp_cpd02557 + BacteroidIIp_cpd00136 -> BacteroidIIp_cpd00012 + BacteroidIIp_cpd03443 in the cytosol. 4-hydroxybenzoate polyprenyltransferase, encoded by BacteroidIIp_smc00988.
- BacteroidIIp_cpd00022 + BacteroidIIp_cpd12543 -> BacteroidIIp_cpd12848 + BacteroidIIp_cpd00070 in the cytosol. acetyl-CoA carboxylase / biotin carboxylase reaction 2, encoded by BacteroidIIp_smc02764 and BacteroidIIp_smc00690.
- BacteroidIIp_cpd00022 + BacteroidIIp_cpd03671 -> BacteroidIIp_cpd00067 + BacteroidIIp_cpd00010 + BacteroidIIp_cpd02611 in the cytosol. Glucosamine-1-phosphate N-acetyltransferase, encoded by BacteroidIIp_smc00232.
- BacteroidIIp_cpd00216 -> BacteroidIIp_cpd00020 + BacteroidIIp_cpd00136 in the cytosol. Chorismate lyase, encoded by BacteroidIIp_BacteroidIIp_Unknown_16.
- BacteroidIIp_cpd00002 + BacteroidIIp_cpd00655 -> BacteroidIIp_cpd00067 + BacteroidIIp_cpd00008 + BacteroidIIp_cpd00010 in the cytosol. Dephospho-CoA kinase, encoded by BacteroidIIp_smc02790.
- BacteroidIIp_cpd00002 + BacteroidIIp_cpd00103 -> BacteroidIIp_cpd00012 + BacteroidIIp_cpd01775 in the cytosol. ATP phosphoribosyltransferase, encoded by BacteroidIIp_smc00917 and BacteroidIIp_smc00918.
- BacteroidIIp_cpd00626 -> BacteroidIIp_cpd00001 + BacteroidIIp_cpd00521 in the cytosol. dTDP-glucose 4 6-dehydratase, encoded by BacteroidIIp_smb20458.
- BacteroidIIp_cpd00026 + BacteroidIIp_cpdLipidA -> BacteroidIIp_cpd00067 + BacteroidIIp_cpd00014 + BacteroidIIp_cpdLipAg in the cytosol. Glucose transferase to KDO2-lipid A, encoded by BacteroidIIp_smc01219.
- BacteroidIIp_cpd00026 <-> BacteroidIIp_cpd00043 in the cytosol. UDP-glucose 4-epimerase, encoded by BacteroidIIp_smb20942.
- BacteroidIIp_cpd11484 + BacteroidIIp_cpd00037 -> BacteroidIIp_cpd11493 + BacteroidIIp_cpd02886 in the cytosol. UDP-N-acetylglucosamine acyltransferase, encoded by BacteroidIIp_smc02091.
- BacteroidIIp_cpd02642 <-> BacteroidIIp_cpd00956 in the cytosol. Phosphoribosylanthranilate isomerase, encoded by BacteroidIIp_smc02767.
- BacteroidIIp_cpd03517 + BacteroidIIp_cpd12847 -> 2 BacteroidIIp_cpd00067 + BacteroidIIp_cpd00018 + BacteroidIIp_cpd12848 in the cytosol. Biotinyl-5'-AMP:apo-[carboxylase] ligase (AMP-forming), encoded by BacteroidIIp_smc01928.
- BacteroidIIp_cpdEPSi11 + BacteroidIIp_cpdEPSHn1 -> BacteroidIIp_cpd02229 + BacteroidIIp_cpdEPSHn in the cytosol. HMW Succinoglycan biosynthesis, encoded by BacteroidIIp_smb20961 and BacteroidIIp_smb20944 and (BacteroidIIp_smb20941).
- BacteroidIIp_cpdEPSi11 + BacteroidIIp_cpdEPSLn1 -> BacteroidIIp_cpd02229 + BacteroidIIp_cpdEPSLn in the cytosol. LMW Succinoglycan biosynthesis, encoded by BacteroidIIp_smb20961 and BacteroidIIp_smb20950.